iML1515_TRBA (SchubertP/DeleteriousGenes): Reactions with no subsystem (part 39 of 92)
Organism: Escherichia coli str. K-12 substr. MG1655
7191 reactions and 153 genes.

reaction | equation | compartment | EC | gene rule | PMID
production reaction for b0589 (µmol) | 0.001 N-Formylmethionyl-tRNA [cytosol] + 0.661 GTP [cytosol] + 0.993 H2O [cytosol] + 0.045 L-Alanyl-tRNA(Ala) [cytosol] + 0.005 L-Cysteinyl-tRNA(Cys) [cytosol] + 0.007 L-Aspartyl-tRNA(Asp) [cytosol] + 0.006 L-Glutamyl-tRNA(Glu) [cytosol] + 0.008 L-Phenylalanyl-tRNA(Phe) [cytosol] + 0.029 Glycyl-tRNA(Gly) [cytosol] + 0.001 L-Histidyl-tRNA(His) [cytosol] + 0.023 L-Isoleucyl-tRNA(Ile) [cytosol] + 0.004 L-Lysine-tRNA (Lys) [cytosol] + 0.059 L-Leucyl-tRNA(Leu) [cytosol] + 0.016 L-Methionyl-tRNA (Met) [cytosol] + 0.006 L-Asparaginyl-tRNA(Asn) [cytosol] + 0.01 L-Prolyl-tRNA(Pro) [cytosol] + 0.008 L-Glutaminyl-tRNA(Gln) [cytosol] + 0.019 L-Arginyl-tRNA(Arg) [cytosol] + 0.021 L-Seryl-tRNA(Ser) [cytosol] + 0.02 L-Threonyl-tRNA(Thr) [cytosol] + 0.031 L-Valyl-tRNA(Val) [cytosol] + 0.009 L-Tryptophanyl-tRNA(Trp) [cytosol] + 0.003 L-Tyrosyl-tRNA(Tyr) [cytosol] + 0.33 ATP [cytosol] → 0.017 TRNA(Met) [cytosol] + 0.001 L-Methionine [cytosol] + 0.001 Formate [cytosol] + 0.661 GDP [cytosol] + 0.991 Phosphate [cytosol] + 1.322 H+ [cytosol] + 0.045 TRNA(Ala) [cytosol] + 0.005 TRNA(Cys) [cytosol] + 0.007 TRNA(Asp) [cytosol] + 0.006 TRNA (Glu) [cytosol] + 0.008 TRNA(Phe) [cytosol] + 0.029 TRNA(Gly) [cytosol] + 0.001 TRNA(His) [cytosol] + 0.023 TRNA(Ile) [cytosol] + 0.004 TRNA(Lys) [cytosol] + 0.059 TRNA(Leu) [cytosol] + 0.006 TRNA Asn C10H17O10PR2 [cytosol] + 0.01 TRNA(Pro) [cytosol] + 0.008 TRNA(Gln) [cytosol] + 0.019 TRNA(Arg) [cytosol] + 0.021 TRNA(Ser) [cytosol] + 0.02 TRNA(Thr) [cytosol] + 0.031 TRNA(Val) [cytosol] + 0.009 TRNA(Trp) [cytosol] + 0.003 TRNA(Tyr) [cytosol] + 0.33 capacity pm_translation [cytosol] + 0.33 ADP [cytosol] + 0.033 capacity pm_folding [cytosol] + macromolecule b0589 (P23877) [inner membrane] | several | - | - | -
production reaction for b0590 (µmol) | 0.001 N-Formylmethionyl-tRNA [cytosol] + 0.669 GTP [cytosol] + 1.005 H2O [cytosol] + 0.053 L-Alanyl-tRNA(Ala) [cytosol] + 0.003 L-Cysteinyl-tRNA(Cys) [cytosol] + 0.009 L-Aspartyl-tRNA(Asp) [cytosol] + 0.004 L-Glutamyl-tRNA(Glu) [cytosol] + 0.01 L-Phenylalanyl-tRNA(Phe) [cytosol] + 0.036 Glycyl-tRNA(Gly) [cytosol] + 0.003 L-Histidyl-tRNA(His) [cytosol] + 0.021 L-Isoleucyl-tRNA(Ile) [cytosol] + 0.003 L-Lysine-tRNA (Lys) [cytosol] + 0.063 L-Leucyl-tRNA(Leu) [cytosol] + 0.006 L-Methionyl-tRNA (Met) [cytosol] + 0.005 L-Asparaginyl-tRNA(Asn) [cytosol] + 0.014 L-Prolyl-tRNA(Pro) [cytosol] + 0.009 L-Glutaminyl-tRNA(Gln) [cytosol] + 0.017 L-Arginyl-tRNA(Arg) [cytosol] + 0.024 L-Seryl-tRNA(Ser) [cytosol] + 0.02 L-Threonyl-tRNA(Thr) [cytosol] + 0.029 L-Valyl-tRNA(Val) [cytosol] + 0.003 L-Tryptophanyl-tRNA(Trp) [cytosol] + 0.002 L-Tyrosyl-tRNA(Tyr) [cytosol] + 0.334 ATP [cytosol] → 0.007 TRNA(Met) [cytosol] + 0.001 L-Methionine [cytosol] + 0.001 Formate [cytosol] + 0.669 GDP [cytosol] + 1.003 Phosphate [cytosol] + 1.338 H+ [cytosol] + 0.053 TRNA(Ala) [cytosol] + 0.003 TRNA(Cys) [cytosol] + 0.009 TRNA(Asp) [cytosol] + 0.004 TRNA (Glu) [cytosol] + 0.01 TRNA(Phe) [cytosol] + 0.036 TRNA(Gly) [cytosol] + 0.003 TRNA(His) [cytosol] + 0.021 TRNA(Ile) [cytosol] + 0.003 TRNA(Lys) [cytosol] + 0.063 TRNA(Leu) [cytosol] + 0.005 TRNA Asn C10H17O10PR2 [cytosol] + 0.014 TRNA(Pro) [cytosol] + 0.009 TRNA(Gln) [cytosol] + 0.017 TRNA(Arg) [cytosol] + 0.024 TRNA(Ser) [cytosol] + 0.02 TRNA(Thr) [cytosol] + 0.029 TRNA(Val) [cytosol] + 0.003 TRNA(Trp) [cytosol] + 0.002 TRNA(Tyr) [cytosol] + 0.334 capacity pm_translation [cytosol] + 0.334 ADP [cytosol] + 0.0334 capacity pm_folding [cytosol] + macromolecule b0590 (P23876) [inner membrane] | several | - | - | -
production reaction for b0591 (µmol) | 0.001 N-Formylmethionyl-tRNA [cytosol] + 0.833 GTP [cytosol] + 1.251 H2O [cytosol] + 0.051 L-Alanyl-tRNA(Ala) [cytosol] + 0.003 L-Cysteinyl-tRNA(Cys) [cytosol] + 0.005 L-Aspartyl-tRNA(Asp) [cytosol] + 0.006 L-Glutamyl-tRNA(Glu) [cytosol] + 0.016 L-Phenylalanyl-tRNA(Phe) [cytosol] + 0.049 Glycyl-tRNA(Gly) [cytosol] + 0.005 L-Histidyl-tRNA(His) [cytosol] + 0.021 L-Isoleucyl-tRNA(Ile) [cytosol] + 0.006 L-Lysine-tRNA (Lys) [cytosol] + 0.085 L-Leucyl-tRNA(Leu) [cytosol] + 0.017 L-Methionyl-tRNA (Met) [cytosol] + 0.008 L-Asparaginyl-tRNA(Asn) [cytosol] + 0.023 L-Prolyl-tRNA(Pro) [cytosol] + 0.014 L-Glutaminyl-tRNA(Gln) [cytosol] + 0.014 L-Arginyl-tRNA(Arg) [cytosol] + 0.027 L-Seryl-tRNA(Ser) [cytosol] + 0.024 L-Threonyl-tRNA(Thr) [cytosol] + 0.028 L-Valyl-tRNA(Val) [cytosol] + 0.008 L-Tryptophanyl-tRNA(Trp) [cytosol] + 0.006 L-Tyrosyl-tRNA(Tyr) [cytosol] + 0.416 ATP [cytosol] → 0.018 TRNA(Met) [cytosol] + 0.001 L-Methionine [cytosol] + 0.001 Formate [cytosol] + 0.833 GDP [cytosol] + 1.249 Phosphate [cytosol] + 1.666 H+ [cytosol] + 0.051 TRNA(Ala) [cytosol] + 0.003 TRNA(Cys) [cytosol] + 0.005 TRNA(Asp) [cytosol] + 0.006 TRNA (Glu) [cytosol] + 0.016 TRNA(Phe) [cytosol] + 0.049 TRNA(Gly) [cytosol] + 0.005 TRNA(His) [cytosol] + 0.021 TRNA(Ile) [cytosol] + 0.006 TRNA(Lys) [cytosol] + 0.085 TRNA(Leu) [cytosol] + 0.008 TRNA Asn C10H17O10PR2 [cytosol] + 0.023 TRNA(Pro) [cytosol] + 0.014 TRNA(Gln) [cytosol] + 0.014 TRNA(Arg) [cytosol] + 0.027 TRNA(Ser) [cytosol] + 0.024 TRNA(Thr) [cytosol] + 0.028 TRNA(Val) [cytosol] + 0.008 TRNA(Trp) [cytosol] + 0.006 TRNA(Tyr) [cytosol] + 0.416 capacity pm_translation [cytosol] + 0.416 ADP [cytosol] + 0.0416 capacity pm_folding [cytosol] + macromolecule b0591 (P24077) [inner membrane] | several | - | - | -
production reaction for b0592 (µmol) | 0.001 N-Formylmethionyl-tRNA [cytosol] + 0.637 GTP [cytosol] + 2.229 H2O [cytosol] + 0.046 L-Alanyl-tRNA(Ala) [cytosol] + 0.017 L-Aspartyl-tRNA(Asp) [cytosol] + 0.013 L-Glutamyl-tRNA(Glu) [cytosol] + 0.007 L-Phenylalanyl-tRNA(Phe) [cytosol] + 0.021 Glycyl-tRNA(Gly) [cytosol] + 0.005 L-Histidyl-tRNA(His) [cytosol] + 0.018 L-Isoleucyl-tRNA(Ile) [cytosol] + 0.013 L-Lysine-tRNA (Lys) [cytosol] + 0.045 L-Leucyl-tRNA(Leu) [cytosol] + 0.004 L-Methionyl-tRNA (Met) [cytosol] + 0.01 L-Asparaginyl-tRNA(Asn) [cytosol] + 0.015 L-Prolyl-tRNA(Pro) [cytosol] + 0.026 L-Glutaminyl-tRNA(Gln) [cytosol] + 0.013 L-Arginyl-tRNA(Arg) [cytosol] + 0.02 L-Seryl-tRNA(Ser) [cytosol] + 0.02 L-Threonyl-tRNA(Thr) [cytosol] + 0.012 L-Valyl-tRNA(Val) [cytosol] + 0.004 L-Tryptophanyl-tRNA(Trp) [cytosol] + 0.009 L-Tyrosyl-tRNA(Tyr) [cytosol] + 1.59 ATP [cytosol] → 0.005 TRNA(Met) [cytosol] + 0.001 L-Methionine [cytosol] + 0.001 Formate [cytosol] + 0.637 GDP [cytosol] + 2.227 Phosphate [cytosol] + 2.546 H+ [cytosol] + 0.046 TRNA(Ala) [cytosol] + 0.017 TRNA(Asp) [cytosol] + 0.013 TRNA (Glu) [cytosol] + 0.007 TRNA(Phe) [cytosol] + 0.021 TRNA(Gly) [cytosol] + 0.005 TRNA(His) [cytosol] + 0.018 TRNA(Ile) [cytosol] + 0.013 TRNA(Lys) [cytosol] + 0.045 TRNA(Leu) [cytosol] + 0.01 TRNA Asn C10H17O10PR2 [cytosol] + 0.015 TRNA(Pro) [cytosol] + 0.026 TRNA(Gln) [cytosol] + 0.013 TRNA(Arg) [cytosol] + 0.02 TRNA(Ser) [cytosol] + 0.02 TRNA(Thr) [cytosol] + 0.012 TRNA(Val) [cytosol] + 0.004 TRNA(Trp) [cytosol] + 0.009 TRNA(Tyr) [cytosol] + 0.318 capacity pm_translation [cytosol] + 1.59 ADP [cytosol] + 0.0318 capacity pm_folding [cytosol] + 0.318 capacity pm_secretion [cytosol] + macromolecule b0592 (P0AEL6) [inner membrane] | several | - | - | -
production reaction for b0593 (µmol) | 0.001 N-Formylmethionyl-tRNA + 0.783 GTP + 1.176 H2O + 0.041 L-Alanyl-tRNA(Ala) + 0.004 L-Cysteinyl-tRNA(Cys) + 0.017 L-Aspartyl-tRNA(Asp) + 0.029 L-Glutamyl-tRNA(Glu) + 0.02 L-Phenylalanyl-tRNA(Phe) + 0.023 Glycyl-tRNA(Gly) + 0.008 L-Histidyl-tRNA(His) + 0.014 L-Isoleucyl-tRNA(Ile) + 0.011 L-Lysine-tRNA (Lys) + 0.041 L-Leucyl-tRNA(Leu) + 0.007 L-Methionyl-tRNA (Met) + 0.012 L-Asparaginyl-tRNA(Asn) + 0.027 L-Prolyl-tRNA(Pro) + 0.022 L-Glutaminyl-tRNA(Gln) + 0.026 L-Arginyl-tRNA(Arg) + 0.032 L-Seryl-tRNA(Ser) + 0.023 L-Threonyl-tRNA(Thr) + 0.026 L-Valyl-tRNA(Val) + 0.005 L-Tryptophanyl-tRNA(Trp) + 0.003 L-Tyrosyl-tRNA(Tyr) + 0.002 Magnesium + 0.391 ATP → 0.008 TRNA(Met) + 0.001 L-Methionine + 0.001 Formate + 0.783 GDP + 1.174 Phosphate + 1.566 H+ + 0.041 TRNA(Ala) + 0.004 TRNA(Cys) + 0.017 TRNA(Asp) + 0.029 TRNA (Glu) + 0.02 TRNA(Phe) + 0.023 TRNA(Gly) + 0.008 TRNA(His) + 0.014 TRNA(Ile) + 0.011 TRNA(Lys) + 0.041 TRNA(Leu) + 0.012 TRNA Asn C10H17O10PR2 + 0.027 TRNA(Pro) + 0.022 TRNA(Gln) + 0.026 TRNA(Arg) + 0.032 TRNA(Ser) + 0.023 TRNA(Thr) + 0.026 TRNA(Val) + 0.005 TRNA(Trp) + 0.003 TRNA(Tyr) + 0.391 capacity pm_translation + 0.391 ADP + 0.0391 capacity pm_folding + macromolecule b0593 (P0AEJ2) | cytosol | - | - | -
production reaction for b0594 (µmol) | 0.001 N-Formylmethionyl-tRNA + 1.073 GTP + 1.611 H2O + 0.059 L-Alanyl-tRNA(Ala) + 0.009 L-Cysteinyl-tRNA(Cys) + 0.027 L-Aspartyl-tRNA(Asp) + 0.036 L-Glutamyl-tRNA(Glu) + 0.019 L-Phenylalanyl-tRNA(Phe) + 0.036 Glycyl-tRNA(Gly) + 0.012 L-Histidyl-tRNA(His) + 0.027 L-Isoleucyl-tRNA(Ile) + 0.016 L-Lysine-tRNA (Lys) + 0.06 L-Leucyl-tRNA(Leu) + 0.007 L-Methionyl-tRNA (Met) + 0.017 L-Asparaginyl-tRNA(Asn) + 0.029 L-Prolyl-tRNA(Pro) + 0.03 L-Glutaminyl-tRNA(Gln) + 0.033 L-Arginyl-tRNA(Arg) + 0.034 L-Seryl-tRNA(Ser) + 0.025 L-Threonyl-tRNA(Thr) + 0.035 L-Valyl-tRNA(Val) + 0.005 L-Tryptophanyl-tRNA(Trp) + 0.02 L-Tyrosyl-tRNA(Tyr) + 0.536 ATP → 0.008 TRNA(Met) + 0.001 L-Methionine + 0.001 Formate + 1.073 GDP + 1.609 Phosphate + 2.146 H+ + 0.059 TRNA(Ala) + 0.009 TRNA(Cys) + 0.027 TRNA(Asp) + 0.036 TRNA (Glu) + 0.019 TRNA(Phe) + 0.036 TRNA(Gly) + 0.012 TRNA(His) + 0.027 TRNA(Ile) + 0.016 TRNA(Lys) + 0.06 TRNA(Leu) + 0.017 TRNA Asn C10H17O10PR2 + 0.029 TRNA(Pro) + 0.03 TRNA(Gln) + 0.033 TRNA(Arg) + 0.034 TRNA(Ser) + 0.025 TRNA(Thr) + 0.035 TRNA(Val) + 0.005 TRNA(Trp) + 0.02 TRNA(Tyr) + 0.536 capacity pm_translation + 0.536 ADP + 0.0536 capacity pm_folding + macromolecule b0594 (P10378) | cytosol | - | - | -
production reaction for b0595 (µmol) | 0.001 N-Formylmethionyl-tRNA + 0.571 GTP + 0.858 H2O + 0.029 L-Alanyl-tRNA(Ala) + 0.003 L-Cysteinyl-tRNA(Cys) + 0.027 L-Aspartyl-tRNA(Asp) + 0.016 L-Glutamyl-tRNA(Glu) + 0.009 L-Phenylalanyl-tRNA(Phe) + 0.01 Glycyl-tRNA(Gly) + 0.007 L-Histidyl-tRNA(His) + 0.015 L-Isoleucyl-tRNA(Ile) + 0.014 L-Lysine-tRNA (Lys) + 0.028 L-Leucyl-tRNA(Leu) + 0.014 L-Methionyl-tRNA (Met) + 0.008 L-Asparaginyl-tRNA(Asn) + 0.018 L-Prolyl-tRNA(Pro) + 0.012 L-Glutaminyl-tRNA(Gln) + 0.017 L-Arginyl-tRNA(Arg) + 0.014 L-Seryl-tRNA(Ser) + 0.01 L-Threonyl-tRNA(Thr) + 0.018 L-Valyl-tRNA(Val) + 0.007 L-Tryptophanyl-tRNA(Trp) + 0.009 L-Tyrosyl-tRNA(Tyr) + 0.001 Magnesium + 0.285 ATP → 0.015 TRNA(Met) + 0.001 L-Methionine + 0.001 Formate + 0.571 GDP + 0.856 Phosphate + 1.142 H+ + 0.029 TRNA(Ala) + 0.003 TRNA(Cys) + 0.027 TRNA(Asp) + 0.016 TRNA (Glu) + 0.009 TRNA(Phe) + 0.01 TRNA(Gly) + 0.007 TRNA(His) + 0.015 TRNA(Ile) + 0.014 TRNA(Lys) + 0.028 TRNA(Leu) + 0.008 TRNA Asn C10H17O10PR2 + 0.018 TRNA(Pro) + 0.012 TRNA(Gln) + 0.017 TRNA(Arg) + 0.014 TRNA(Ser) + 0.01 TRNA(Thr) + 0.018 TRNA(Val) + 0.007 TRNA(Trp) + 0.009 TRNA(Tyr) + 0.285 capacity pm_translation + 0.285 ADP + 0.0285 capacity pm_folding + macromolecule b0595 (P0ADI4) | cytosol | - | - | -
production reaction for b0596 (µmol) | 0.001 N-Formylmethionyl-tRNA + 0.497 GTP + 0.747 H2O + 0.035 L-Alanyl-tRNA(Ala) + 0.002 L-Cysteinyl-tRNA(Cys) + 0.015 L-Aspartyl-tRNA(Asp) + 0.011 L-Glutamyl-tRNA(Glu) + 0.012 L-Phenylalanyl-tRNA(Phe) + 0.026 Glycyl-tRNA(Gly) + 0.002 L-Histidyl-tRNA(His) + 0.011 L-Isoleucyl-tRNA(Ile) + 0.008 L-Lysine-tRNA (Lys) + 0.021 L-Leucyl-tRNA(Leu) + 0.006 L-Methionyl-tRNA (Met) + 0.007 L-Asparaginyl-tRNA(Asn) + 0.005 L-Prolyl-tRNA(Pro) + 0.018 L-Glutaminyl-tRNA(Gln) + 0.012 L-Arginyl-tRNA(Arg) + 0.014 L-Seryl-tRNA(Ser) + 0.017 L-Threonyl-tRNA(Thr) + 0.02 L-Valyl-tRNA(Val) + 0.003 L-Tryptophanyl-tRNA(Trp) + 0.003 L-Tyrosyl-tRNA(Tyr) + 0.248 ATP → 0.007 TRNA(Met) + 0.001 L-Methionine + 0.001 Formate + 0.497 GDP + 0.745 Phosphate + 0.994 H+ + 0.035 TRNA(Ala) + 0.002 TRNA(Cys) + 0.015 TRNA(Asp) + 0.011 TRNA (Glu) + 0.012 TRNA(Phe) + 0.026 TRNA(Gly) + 0.002 TRNA(His) + 0.011 TRNA(Ile) + 0.008 TRNA(Lys) + 0.021 TRNA(Leu) + 0.007 TRNA Asn C10H17O10PR2 + 0.005 TRNA(Pro) + 0.018 TRNA(Gln) + 0.012 TRNA(Arg) + 0.014 TRNA(Ser) + 0.017 TRNA(Thr) + 0.02 TRNA(Val) + 0.003 TRNA(Trp) + 0.003 TRNA(Tyr) + 0.248 capacity pm_translation + 0.248 ADP + 0.0248 capacity pm_folding + macromolecule b0596 (P15047) | cytosol | - | - | -
production reaction for b0597 (µmol) | 0.001 N-Formylmethionyl-tRNA + 0.275 GTP + 0.414 H2O + 0.01 L-Alanyl-tRNA(Ala) + 0.005 L-Cysteinyl-tRNA(Cys) + 0.007 L-Aspartyl-tRNA(Asp) + 0.008 L-Glutamyl-tRNA(Glu) + 0.003 L-Phenylalanyl-tRNA(Phe) + 0.015 Glycyl-tRNA(Gly) + 0.007 L-Histidyl-tRNA(His) + 0.003 L-Isoleucyl-tRNA(Ile) + 0.002 L-Lysine-tRNA (Lys) + 0.015 L-Leucyl-tRNA(Leu) + 0.006 L-Methionyl-tRNA (Met) + 0.004 L-Asparaginyl-tRNA(Asn) + 0.004 L-Prolyl-tRNA(Pro) + 0.006 L-Glutaminyl-tRNA(Gln) + 0.01 L-Arginyl-tRNA(Arg) + 0.005 L-Seryl-tRNA(Ser) + 0.012 L-Threonyl-tRNA(Thr) + 0.012 L-Valyl-tRNA(Val) + 0.002 L-Tryptophanyl-tRNA(Trp) + 0.001 L-Tyrosyl-tRNA(Tyr) + 0.137 ATP → 0.007 TRNA(Met) + 0.001 L-Methionine + 0.001 Formate + 0.275 GDP + 0.412 Phosphate + 0.55 H+ + 0.01 TRNA(Ala) + 0.005 TRNA(Cys) + 0.007 TRNA(Asp) + 0.008 TRNA (Glu) + 0.003 TRNA(Phe) + 0.015 TRNA(Gly) + 0.007 TRNA(His) + 0.003 TRNA(Ile) + 0.002 TRNA(Lys) + 0.015 TRNA(Leu) + 0.004 TRNA Asn C10H17O10PR2 + 0.004 TRNA(Pro) + 0.006 TRNA(Gln) + 0.01 TRNA(Arg) + 0.005 TRNA(Ser) + 0.012 TRNA(Thr) + 0.012 TRNA(Val) + 0.002 TRNA(Trp) + 0.001 TRNA(Tyr) + 0.137 capacity pm_translation + 0.137 ADP + 0.0137 capacity pm_folding + macromolecule b0597 (P0A8Y8) | cytosol | - | - | -
production reaction for b0598 (µmol) | 0.001 N-Formylmethionyl-tRNA [cytosol] + 1.403 GTP [cytosol] + 2.106 H2O [cytosol] + 0.09 L-Alanyl-tRNA(Ala) [cytosol] + 0.008 L-Cysteinyl-tRNA(Cys) [cytosol] + 0.021 L-Aspartyl-tRNA(Asp) [cytosol] + 0.017 L-Glutamyl-tRNA(Glu) [cytosol] + 0.039 L-Phenylalanyl-tRNA(Phe) [cytosol] + 0.065 Glycyl-tRNA(Gly) [cytosol] + 0.009 L-Histidyl-tRNA(His) [cytosol] + 0.047 L-Isoleucyl-tRNA(Ile) [cytosol] + 0.021 L-Lysine-tRNA (Lys) [cytosol] + 0.085 L-Leucyl-tRNA(Leu) [cytosol] + 0.031 L-Methionyl-tRNA (Met) [cytosol] + 0.017 L-Asparaginyl-tRNA(Asn) [cytosol] + 0.036 L-Prolyl-tRNA(Pro) [cytosol] + 0.018 L-Glutaminyl-tRNA(Gln) [cytosol] + 0.019 L-Arginyl-tRNA(Arg) [cytosol] + 0.03 L-Seryl-tRNA(Ser) [cytosol] + 0.04 L-Threonyl-tRNA(Thr) [cytosol] + 0.07 L-Valyl-tRNA(Val) [cytosol] + 0.016 L-Tryptophanyl-tRNA(Trp) [cytosol] + 0.022 L-Tyrosyl-tRNA(Tyr) [cytosol] + 0.701 ATP [cytosol] → 0.032 TRNA(Met) [cytosol] + 0.001 L-Methionine [cytosol] + 0.001 Formate [cytosol] + 1.403 GDP [cytosol] + 2.104 Phosphate [cytosol] + 2.806 H+ [cytosol] + 0.09 TRNA(Ala) [cytosol] + 0.008 TRNA(Cys) [cytosol] + 0.021 TRNA(Asp) [cytosol] + 0.017 TRNA (Glu) [cytosol] + 0.039 TRNA(Phe) [cytosol] + 0.065 TRNA(Gly) [cytosol] + 0.009 TRNA(His) [cytosol] + 0.047 TRNA(Ile) [cytosol] + 0.021 TRNA(Lys) [cytosol] + 0.085 TRNA(Leu) [cytosol] + 0.017 TRNA Asn C10H17O10PR2 [cytosol] + 0.036 TRNA(Pro) [cytosol] + 0.018 TRNA(Gln) [cytosol] + 0.019 TRNA(Arg) [cytosol] + 0.03 TRNA(Ser) [cytosol] + 0.04 TRNA(Thr) [cytosol] + 0.07 TRNA(Val) [cytosol] + 0.016 TRNA(Trp) [cytosol] + 0.022 TRNA(Tyr) [cytosol] + 0.701 capacity pm_translation [cytosol] + 0.701 ADP [cytosol] + 0.0701 capacity pm_folding [cytosol] + macromolecule b0598 (P15078) [inner membrane] | several | - | - | -
production reaction for b0605 (µmol) | 0.001 N-Formylmethionyl-tRNA + 0.375 GTP + 0.564 H2O + 0.019 L-Alanyl-tRNA(Ala) + 0.002 L-Cysteinyl-tRNA(Cys) + 0.014 L-Aspartyl-tRNA(Asp) + 0.015 L-Glutamyl-tRNA(Glu) + 0.011 L-Phenylalanyl-tRNA(Phe) + 0.013 Glycyl-tRNA(Gly) + 0.005 L-Histidyl-tRNA(His) + 0.013 L-Isoleucyl-tRNA(Ile) + 0.014 L-Lysine-tRNA (Lys) + 0.011 L-Leucyl-tRNA(Leu) + 0.003 L-Methionyl-tRNA (Met) + 0.005 L-Asparaginyl-tRNA(Asn) + 0.008 L-Prolyl-tRNA(Pro) + 0.005 L-Glutaminyl-tRNA(Gln) + 0.006 L-Arginyl-tRNA(Arg) + 0.009 L-Seryl-tRNA(Ser) + 0.014 L-Threonyl-tRNA(Thr) + 0.012 L-Valyl-tRNA(Val) + 0.003 L-Tryptophanyl-tRNA(Trp) + 0.005 L-Tyrosyl-tRNA(Tyr) + 0.187 ATP → 0.004 TRNA(Met) + 0.001 L-Methionine + 0.001 Formate + 0.375 GDP + 0.562 Phosphate + 0.75 H+ + 0.019 TRNA(Ala) + 0.002 TRNA(Cys) + 0.014 TRNA(Asp) + 0.015 TRNA (Glu) + 0.011 TRNA(Phe) + 0.013 TRNA(Gly) + 0.005 TRNA(His) + 0.013 TRNA(Ile) + 0.014 TRNA(Lys) + 0.011 TRNA(Leu) + 0.005 TRNA Asn C10H17O10PR2 + 0.008 TRNA(Pro) + 0.005 TRNA(Gln) + 0.006 TRNA(Arg) + 0.009 TRNA(Ser) + 0.014 TRNA(Thr) + 0.012 TRNA(Val) + 0.003 TRNA(Trp) + 0.005 TRNA(Tyr) + 0.187 capacity pm_translation + 0.187 ADP + 0.0187 capacity pm_folding + macromolecule b0605 (P0AE08) | cytosol | - | - | -
production reaction for b0606 (µmol) | 0.001 N-Formylmethionyl-tRNA + 1.043 GTP + 1.566 H2O + 0.05 L-Alanyl-tRNA(Ala) + 0.006 L-Cysteinyl-tRNA(Cys) + 0.031 L-Aspartyl-tRNA(Asp) + 0.037 L-Glutamyl-tRNA(Glu) + 0.015 L-Phenylalanyl-tRNA(Phe) + 0.049 Glycyl-tRNA(Gly) + 0.01 L-Histidyl-tRNA(His) + 0.038 L-Isoleucyl-tRNA(Ile) + 0.035 L-Lysine-tRNA (Lys) + 0.047 L-Leucyl-tRNA(Leu) + 0.009 L-Methionyl-tRNA (Met) + 0.022 L-Asparaginyl-tRNA(Asn) + 0.019 L-Prolyl-tRNA(Pro) + 0.017 L-Glutaminyl-tRNA(Gln) + 0.021 L-Arginyl-tRNA(Arg) + 0.027 L-Seryl-tRNA(Ser) + 0.032 L-Threonyl-tRNA(Thr) + 0.041 L-Valyl-tRNA(Val) + 0.003 L-Tryptophanyl-tRNA(Trp) + 0.012 L-Tyrosyl-tRNA(Tyr) + 0.001 FAD + 0.521 ATP → 0.01 TRNA(Met) + 0.001 L-Methionine + 0.001 Formate + 1.043 GDP + 1.564 Phosphate + 2.086 H+ + 0.05 TRNA(Ala) + 0.006 TRNA(Cys) + 0.031 TRNA(Asp) + 0.037 TRNA (Glu) + 0.015 TRNA(Phe) + 0.049 TRNA(Gly) + 0.01 TRNA(His) + 0.038 TRNA(Ile) + 0.035 TRNA(Lys) + 0.047 TRNA(Leu) + 0.022 TRNA Asn C10H17O10PR2 + 0.019 TRNA(Pro) + 0.017 TRNA(Gln) + 0.021 TRNA(Arg) + 0.027 TRNA(Ser) + 0.032 TRNA(Thr) + 0.041 TRNA(Val) + 0.003 TRNA(Trp) + 0.012 TRNA(Tyr) + 0.521 capacity pm_translation + 0.521 ADP + 0.0521 capacity pm_folding + macromolecule b0606 (P35340) | cytosol | - | - | -
production reaction for b0612 (µmol) | 0.001 N-Formylmethionyl-tRNA [cytosol] + 0.975 GTP [cytosol] + 1.464 H2O [cytosol] + 0.045 L-Alanyl-tRNA(Ala) [cytosol] + 0.005 L-Cysteinyl-tRNA(Cys) [cytosol] + 0.01 L-Aspartyl-tRNA(Asp) [cytosol] + 0.012 L-Glutamyl-tRNA(Glu) [cytosol] + 0.028 L-Phenylalanyl-tRNA(Phe) [cytosol] + 0.042 Glycyl-tRNA(Gly) [cytosol] + 0.006 L-Histidyl-tRNA(His) [cytosol] + 0.041 L-Isoleucyl-tRNA(Ile) [cytosol] + 0.016 L-Lysine-tRNA (Lys) [cytosol] + 0.067 L-Leucyl-tRNA(Leu) [cytosol] + 0.02 L-Methionyl-tRNA (Met) [cytosol] + 0.014 L-Asparaginyl-tRNA(Asn) [cytosol] + 0.027 L-Prolyl-tRNA(Pro) [cytosol] + 0.006 L-Glutaminyl-tRNA(Gln) [cytosol] + 0.011 L-Arginyl-tRNA(Arg) [cytosol] + 0.03 L-Seryl-tRNA(Ser) [cytosol] + 0.029 L-Threonyl-tRNA(Thr) [cytosol] + 0.046 L-Valyl-tRNA(Val) [cytosol] + 0.017 L-Tryptophanyl-tRNA(Trp) [cytosol] + 0.015 L-Tyrosyl-tRNA(Tyr) [cytosol] + 0.487 ATP [cytosol] → 0.021 TRNA(Met) [cytosol] + 0.001 L-Methionine [cytosol] + 0.001 Formate [cytosol] + 0.975 GDP [cytosol] + 1.462 Phosphate [cytosol] + 1.95 H+ [cytosol] + 0.045 TRNA(Ala) [cytosol] + 0.005 TRNA(Cys) [cytosol] + 0.01 TRNA(Asp) [cytosol] + 0.012 TRNA (Glu) [cytosol] + 0.028 TRNA(Phe) [cytosol] + 0.042 TRNA(Gly) [cytosol] + 0.006 TRNA(His) [cytosol] + 0.041 TRNA(Ile) [cytosol] + 0.016 TRNA(Lys) [cytosol] + 0.067 TRNA(Leu) [cytosol] + 0.014 TRNA Asn C10H17O10PR2 [cytosol] + 0.027 TRNA(Pro) [cytosol] + 0.006 TRNA(Gln) [cytosol] + 0.011 TRNA(Arg) [cytosol] + 0.03 TRNA(Ser) [cytosol] + 0.029 TRNA(Thr) [cytosol] + 0.046 TRNA(Val) [cytosol] + 0.017 TRNA(Trp) [cytosol] + 0.015 TRNA(Tyr) [cytosol] + 0.487 capacity pm_translation [cytosol] + 0.487 ADP [cytosol] + 0.0487 capacity pm_folding [cytosol] + macromolecule b0612 (P0AE74) [inner membrane] | several | - | - | -
production reaction for b0613 (µmol) | 0.001 N-Formylmethionyl-tRNA + 0.585 GTP + 0.879 H2O + 0.031 L-Alanyl-tRNA(Ala) + 0.007 L-Cysteinyl-tRNA(Cys) + 0.014 L-Aspartyl-tRNA(Asp) + 0.015 L-Glutamyl-tRNA(Glu) + 0.008 L-Phenylalanyl-tRNA(Phe) + 0.028 Glycyl-tRNA(Gly) + 0.006 L-Histidyl-tRNA(His) + 0.013 L-Isoleucyl-tRNA(Ile) + 0.006 L-Lysine-tRNA (Lys) + 0.048 L-Leucyl-tRNA(Leu) + 0.008 L-Methionyl-tRNA (Met) + 0.01 L-Asparaginyl-tRNA(Asn) + 0.013 L-Prolyl-tRNA(Pro) + 0.013 L-Glutaminyl-tRNA(Gln) + 0.019 L-Arginyl-tRNA(Arg) + 0.014 L-Seryl-tRNA(Ser) + 0.022 L-Threonyl-tRNA(Thr) + 0.008 L-Valyl-tRNA(Val) + 0.004 L-Tryptophanyl-tRNA(Trp) + 0.005 L-Tyrosyl-tRNA(Tyr) + 0.292 ATP → 0.009 TRNA(Met) + 0.001 L-Methionine + 0.001 Formate + 0.585 GDP + 0.877 Phosphate + 1.17 H+ + 0.031 TRNA(Ala) + 0.007 TRNA(Cys) + 0.014 TRNA(Asp) + 0.015 TRNA (Glu) + 0.008 TRNA(Phe) + 0.028 TRNA(Gly) + 0.006 TRNA(His) + 0.013 TRNA(Ile) + 0.006 TRNA(Lys) + 0.048 TRNA(Leu) + 0.01 TRNA Asn C10H17O10PR2 + 0.013 TRNA(Pro) + 0.013 TRNA(Gln) + 0.019 TRNA(Arg) + 0.014 TRNA(Ser) + 0.022 TRNA(Thr) + 0.008 TRNA(Val) + 0.004 TRNA(Trp) + 0.005 TRNA(Tyr) + 0.292 capacity pm_translation + 0.292 ADP + 0.0292 capacity pm_folding + macromolecule b0613 (P77231) | cytosol | - | - | -
production reaction for b0614 (µmol) | 0.001 N-Formylmethionyl-tRNA + 0.367 GTP + 0.552 H2O + 0.02 L-Alanyl-tRNA(Ala) + 0.004 L-Cysteinyl-tRNA(Cys) + 0.009 L-Aspartyl-tRNA(Asp) + 0.012 L-Glutamyl-tRNA(Glu) + 0.002 L-Phenylalanyl-tRNA(Phe) + 0.008 Glycyl-tRNA(Gly) + 0.009 L-Histidyl-tRNA(His) + 0.008 L-Isoleucyl-tRNA(Ile) + 0.005 L-Lysine-tRNA (Lys) + 0.026 L-Leucyl-tRNA(Leu) + 0.003 L-Methionyl-tRNA (Met) + 0.005 L-Asparaginyl-tRNA(Asn) + 0.012 L-Prolyl-tRNA(Pro) + 0.008 L-Glutaminyl-tRNA(Gln) + 0.015 L-Arginyl-tRNA(Arg) + 0.012 L-Seryl-tRNA(Ser) + 0.007 L-Threonyl-tRNA(Thr) + 0.014 L-Valyl-tRNA(Val) + 0.003 L-Tryptophanyl-tRNA(Trp) + 0.001 L-Tyrosyl-tRNA(Tyr) + 0.183 ATP → 0.004 TRNA(Met) + 0.001 L-Methionine + 0.001 Formate + 0.367 GDP + 0.55 Phosphate + 0.734 H+ + 0.02 TRNA(Ala) + 0.004 TRNA(Cys) + 0.009 TRNA(Asp) + 0.012 TRNA (Glu) + 0.002 TRNA(Phe) + 0.008 TRNA(Gly) + 0.009 TRNA(His) + 0.008 TRNA(Ile) + 0.005 TRNA(Lys) + 0.026 TRNA(Leu) + 0.005 TRNA Asn C10H17O10PR2 + 0.012 TRNA(Pro) + 0.008 TRNA(Gln) + 0.015 TRNA(Arg) + 0.012 TRNA(Ser) + 0.007 TRNA(Thr) + 0.014 TRNA(Val) + 0.003 TRNA(Trp) + 0.001 TRNA(Tyr) + 0.183 capacity pm_translation + 0.183 ADP + 0.0183 capacity pm_folding + macromolecule b0614 (P0A6G5) | cytosol | - | - | -
production reaction for b0615 (µmol) | 0.001 N-Formylmethionyl-tRNA + 1.021 GTP + 1.533 H2O + 0.052 L-Alanyl-tRNA(Ala) + 0.008 L-Cysteinyl-tRNA(Cys) + 0.032 L-Aspartyl-tRNA(Asp) + 0.029 L-Glutamyl-tRNA(Glu) + 0.013 L-Phenylalanyl-tRNA(Phe) + 0.042 Glycyl-tRNA(Gly) + 0.014 L-Histidyl-tRNA(His) + 0.031 L-Isoleucyl-tRNA(Ile) + 0.017 L-Lysine-tRNA (Lys) + 0.046 L-Leucyl-tRNA(Leu) + 0.01 L-Methionyl-tRNA (Met) + 0.02 L-Asparaginyl-tRNA(Asn) + 0.017 L-Prolyl-tRNA(Pro) + 0.022 L-Glutaminyl-tRNA(Gln) + 0.036 L-Arginyl-tRNA(Arg) + 0.035 L-Seryl-tRNA(Ser) + 0.026 L-Threonyl-tRNA(Thr) + 0.049 L-Valyl-tRNA(Val) + 0.003 L-Tryptophanyl-tRNA(Trp) + 0.008 L-Tyrosyl-tRNA(Tyr) + 0.51 ATP → 0.011 TRNA(Met) + 0.001 L-Methionine + 0.001 Formate + 1.021 GDP + 1.531 Phosphate + 2.042 H+ + 0.052 TRNA(Ala) + 0.008 TRNA(Cys) + 0.032 TRNA(Asp) + 0.029 TRNA (Glu) + 0.013 TRNA(Phe) + 0.042 TRNA(Gly) + 0.014 TRNA(His) + 0.031 TRNA(Ile) + 0.017 TRNA(Lys) + 0.046 TRNA(Leu) + 0.02 TRNA Asn C10H17O10PR2 + 0.017 TRNA(Pro) + 0.022 TRNA(Gln) + 0.036 TRNA(Arg) + 0.035 TRNA(Ser) + 0.026 TRNA(Thr) + 0.049 TRNA(Val) + 0.003 TRNA(Trp) + 0.008 TRNA(Tyr) + 0.51 capacity pm_translation + 0.51 ADP + 0.051 capacity pm_folding + macromolecule b0615 (P75726) | cytosol | - | - | -
production reaction for b0616 (µmol) | 0.001 N-Formylmethionyl-tRNA + 0.605 GTP + 0.909 H2O + 0.039 L-Alanyl-tRNA(Ala) + 0.002 L-Cysteinyl-tRNA(Cys) + 0.019 L-Aspartyl-tRNA(Asp) + 0.025 L-Glutamyl-tRNA(Glu) + 0.007 L-Phenylalanyl-tRNA(Phe) + 0.02 Glycyl-tRNA(Gly) + 0.006 L-Histidyl-tRNA(His) + 0.019 L-Isoleucyl-tRNA(Ile) + 0.009 L-Lysine-tRNA (Lys) + 0.032 L-Leucyl-tRNA(Leu) + 0.006 L-Methionyl-tRNA (Met) + 0.01 L-Asparaginyl-tRNA(Asn) + 0.01 L-Prolyl-tRNA(Pro) + 0.01 L-Glutaminyl-tRNA(Gln) + 0.028 L-Arginyl-tRNA(Arg) + 0.018 L-Seryl-tRNA(Ser) + 0.012 L-Threonyl-tRNA(Thr) + 0.023 L-Valyl-tRNA(Val) + 0.001 L-Tryptophanyl-tRNA(Trp) + 0.006 L-Tyrosyl-tRNA(Tyr) + 0.001 Magnesium + 0.302 ATP → 0.007 TRNA(Met) + 0.001 L-Methionine + 0.001 Formate + 0.605 GDP + 0.907 Phosphate + 1.21 H+ + 0.039 TRNA(Ala) + 0.002 TRNA(Cys) + 0.019 TRNA(Asp) + 0.025 TRNA (Glu) + 0.007 TRNA(Phe) + 0.02 TRNA(Gly) + 0.006 TRNA(His) + 0.019 TRNA(Ile) + 0.009 TRNA(Lys) + 0.032 TRNA(Leu) + 0.01 TRNA Asn C10H17O10PR2 + 0.01 TRNA(Pro) + 0.01 TRNA(Gln) + 0.028 TRNA(Arg) + 0.018 TRNA(Ser) + 0.012 TRNA(Thr) + 0.023 TRNA(Val) + 0.001 TRNA(Trp) + 0.006 TRNA(Tyr) + 0.302 capacity pm_translation + 0.302 ADP + 0.0302 capacity pm_folding + macromolecule b0616 (P0A9I1) | cytosol | - | - | -
production reaction for b0617 (µmol) | 0.001 N-Formylmethionyl-tRNA + 0.197 GTP + 0.297 H2O + 0.011 L-Alanyl-tRNA(Ala) + 0.002 L-Cysteinyl-tRNA(Cys) + 0.01 L-Aspartyl-tRNA(Asp) + 0.004 L-Glutamyl-tRNA(Glu) + 0.001 L-Phenylalanyl-tRNA(Phe) + 0.006 Glycyl-tRNA(Gly) + 0.009 L-Isoleucyl-tRNA(Ile) + 0.003 L-Lysine-tRNA (Lys) + 0.012 L-Leucyl-tRNA(Leu) + 0.002 L-Methionyl-tRNA (Met) + 0.004 L-Asparaginyl-tRNA(Asn) + 0.004 L-Prolyl-tRNA(Pro) + 0.006 L-Glutaminyl-tRNA(Gln) + 0.007 L-Arginyl-tRNA(Arg) + 0.004 L-Seryl-tRNA(Ser) + 0.004 L-Threonyl-tRNA(Thr) + 0.007 L-Valyl-tRNA(Val) + 0.001 L-Tryptophanyl-tRNA(Trp) + 0.001 L-Tyrosyl-tRNA(Tyr) + 0.098 ATP → 0.003 TRNA(Met) + 0.001 L-Methionine + 0.001 Formate + 0.197 GDP + 0.295 Phosphate + 0.394 H+ + 0.011 TRNA(Ala) + 0.002 TRNA(Cys) + 0.01 TRNA(Asp) + 0.004 TRNA (Glu) + 0.001 TRNA(Phe) + 0.006 TRNA(Gly) + 0.009 TRNA(Ile) + 0.003 TRNA(Lys) + 0.012 TRNA(Leu) + 0.004 TRNA Asn C10H17O10PR2 + 0.004 TRNA(Pro) + 0.006 TRNA(Gln) + 0.007 TRNA(Arg) + 0.004 TRNA(Ser) + 0.004 TRNA(Thr) + 0.007 TRNA(Val) + 0.001 TRNA(Trp) + 0.001 TRNA(Tyr) + 0.098 capacity pm_translation + 0.098 ADP + 0.0098 capacity pm_folding + macromolecule b0617 (P69330) | cytosol | - | - | -
production reaction for b0621 (µmol) | 0.001 N-Formylmethionyl-tRNA [cytosol] + 0.923 GTP [cytosol] + 1.386 H2O [cytosol] + 0.058 L-Alanyl-tRNA(Ala) [cytosol] + 0.004 L-Cysteinyl-tRNA(Cys) [cytosol] + 0.009 L-Aspartyl-tRNA(Asp) [cytosol] + 0.011 L-Glutamyl-tRNA(Glu) [cytosol] + 0.022 L-Phenylalanyl-tRNA(Phe) [cytosol] + 0.037 Glycyl-tRNA(Gly) [cytosol] + 0.007 L-Histidyl-tRNA(His) [cytosol] + 0.049 L-Isoleucyl-tRNA(Ile) [cytosol] + 0.014 L-Lysine-tRNA (Lys) [cytosol] + 0.054 L-Leucyl-tRNA(Leu) [cytosol] + 0.025 L-Methionyl-tRNA (Met) [cytosol] + 0.008 L-Asparaginyl-tRNA(Asn) [cytosol] + 0.019 L-Prolyl-tRNA(Pro) [cytosol] + 0.009 L-Glutaminyl-tRNA(Gln) [cytosol] + 0.008 L-Arginyl-tRNA(Arg) [cytosol] + 0.037 L-Seryl-tRNA(Ser) [cytosol] + 0.027 L-Threonyl-tRNA(Thr) [cytosol] + 0.048 L-Valyl-tRNA(Val) [cytosol] + 0.002 L-Tryptophanyl-tRNA(Trp) [cytosol] + 0.013 L-Tyrosyl-tRNA(Tyr) [cytosol] + 0.461 ATP [cytosol] → 0.026 TRNA(Met) [cytosol] + 0.001 L-Methionine [cytosol] + 0.001 Formate [cytosol] + 0.923 GDP [cytosol] + 1.384 Phosphate [cytosol] + 1.846 H+ [cytosol] + 0.058 TRNA(Ala) [cytosol] + 0.004 TRNA(Cys) [cytosol] + 0.009 TRNA(Asp) [cytosol] + 0.011 TRNA (Glu) [cytosol] + 0.022 TRNA(Phe) [cytosol] + 0.037 TRNA(Gly) [cytosol] + 0.007 TRNA(His) [cytosol] + 0.049 TRNA(Ile) [cytosol] + 0.014 TRNA(Lys) [cytosol] + 0.054 TRNA(Leu) [cytosol] + 0.008 TRNA Asn C10H17O10PR2 [cytosol] + 0.019 TRNA(Pro) [cytosol] + 0.009 TRNA(Gln) [cytosol] + 0.008 TRNA(Arg) [cytosol] + 0.037 TRNA(Ser) [cytosol] + 0.027 TRNA(Thr) [cytosol] + 0.048 TRNA(Val) [cytosol] + 0.002 TRNA(Trp) [cytosol] + 0.013 TRNA(Tyr) [cytosol] + 0.461 capacity pm_translation [cytosol] + 0.461 ADP [cytosol] + 0.0461 capacity pm_folding [cytosol] + macromolecule b0621 (P0ABP3) [inner membrane] | several | - | - | -
production reaction for b0622 (µmol) | 0.001 N-Formylmethionyl-tRNA [cytosol] + 0.373 GTP [cytosol] + 1.305 H2O [cytosol] + 0.015 L-Alanyl-tRNA(Ala) [cytosol] + 0.008 L-Aspartyl-tRNA(Asp) [cytosol] + 0.009 L-Glutamyl-tRNA(Glu) [cytosol] + 0.014 L-Phenylalanyl-tRNA(Phe) [cytosol] + 0.016 Glycyl-tRNA(Gly) [cytosol] + 0.004 L-Histidyl-tRNA(His) [cytosol] + 0.009 L-Isoleucyl-tRNA(Ile) [cytosol] + 0.007 L-Lysine-tRNA (Lys) [cytosol] + 0.011 L-Leucyl-tRNA(Leu) [cytosol] + 0.005 L-Methionyl-tRNA (Met) [cytosol] + 0.012 L-Asparaginyl-tRNA(Asn) [cytosol] + 0.01 L-Prolyl-tRNA(Pro) [cytosol] + 0.006 L-Glutaminyl-tRNA(Gln) [cytosol] + 0.008 L-Arginyl-tRNA(Arg) [cytosol] + 0.007 L-Seryl-tRNA(Ser) [cytosol] + 0.011 L-Threonyl-tRNA(Thr) [cytosol] + 0.01 L-Valyl-tRNA(Val) [cytosol] + 0.012 L-Tryptophanyl-tRNA(Trp) [cytosol] + 0.012 L-Tyrosyl-tRNA(Tyr) [cytosol] + 0.93 ATP [cytosol] → 0.006 TRNA(Met) [cytosol] + 0.001 L-Methionine [cytosol] + 0.001 Formate [cytosol] + 0.373 GDP [cytosol] + 1.303 Phosphate [cytosol] + 1.49 H+ [cytosol] + 0.015 TRNA(Ala) [cytosol] + 0.008 TRNA(Asp) [cytosol] + 0.009 TRNA (Glu) [cytosol] + 0.014 TRNA(Phe) [cytosol] + 0.016 TRNA(Gly) [cytosol] + 0.004 TRNA(His) [cytosol] + 0.009 TRNA(Ile) [cytosol] + 0.007 TRNA(Lys) [cytosol] + 0.011 TRNA(Leu) [cytosol] + 0.012 TRNA Asn C10H17O10PR2 [cytosol] + 0.01 TRNA(Pro) [cytosol] + 0.006 TRNA(Gln) [cytosol] + 0.008 TRNA(Arg) [cytosol] + 0.007 TRNA(Ser) [cytosol] + 0.011 TRNA(Thr) [cytosol] + 0.01 TRNA(Val) [cytosol] + 0.012 TRNA(Trp) [cytosol] + 0.012 TRNA(Tyr) [cytosol] + 0.186 capacity pm_translation [cytosol] + 0.93 ADP [cytosol] + 0.0186 capacity pm_folding [cytosol] + 0.186 capacity pm_secretion [cytosol] + macromolecule b0622 (P37001) [extracellular space] | several | - | - | -
production reaction for b0624 (µmol) | 0.001 N-Formylmethionyl-tRNA [cytosol] + 0.255 GTP [cytosol] + 0.384 H2O [cytosol] + 0.013 L-Alanyl-tRNA(Ala) [cytosol] + 0.001 L-Cysteinyl-tRNA(Cys) [cytosol] + 0.001 L-Aspartyl-tRNA(Asp) [cytosol] + 0.002 L-Glutamyl-tRNA(Glu) [cytosol] + 0.014 L-Phenylalanyl-tRNA(Phe) [cytosol] + 0.014 Glycyl-tRNA(Gly) [cytosol] + 0.002 L-Histidyl-tRNA(His) [cytosol] + 0.008 L-Isoleucyl-tRNA(Ile) [cytosol] + 0.001 L-Lysine-tRNA (Lys) [cytosol] + 0.02 L-Leucyl-tRNA(Leu) [cytosol] + 0.004 L-Methionyl-tRNA (Met) [cytosol] + 0.005 L-Asparaginyl-tRNA(Asn) [cytosol] + 0.003 L-Prolyl-tRNA(Pro) [cytosol] + 0.003 L-Glutaminyl-tRNA(Gln) [cytosol] + 0.004 L-Arginyl-tRNA(Arg) [cytosol] + 0.008 L-Seryl-tRNA(Ser) [cytosol] + 0.011 L-Threonyl-tRNA(Thr) [cytosol] + 0.008 L-Valyl-tRNA(Val) [cytosol] + 0.005 L-Tryptophanyl-tRNA(Trp) [cytosol] + 0.127 ATP [cytosol] → 0.005 TRNA(Met) [cytosol] + 0.001 L-Methionine [cytosol] + 0.001 Formate [cytosol] + 0.255 GDP [cytosol] + 0.382 Phosphate [cytosol] + 0.51 H+ [cytosol] + 0.013 TRNA(Ala) [cytosol] + 0.001 TRNA(Cys) [cytosol] + 0.001 TRNA(Asp) [cytosol] + 0.002 TRNA (Glu) [cytosol] + 0.014 TRNA(Phe) [cytosol] + 0.014 TRNA(Gly) [cytosol] + 0.002 TRNA(His) [cytosol] + 0.008 TRNA(Ile) [cytosol] + 0.001 TRNA(Lys) [cytosol] + 0.02 TRNA(Leu) [cytosol] + 0.005 TRNA Asn C10H17O10PR2 [cytosol] + 0.003 TRNA(Pro) [cytosol] + 0.003 TRNA(Gln) [cytosol] + 0.004 TRNA(Arg) [cytosol] + 0.008 TRNA(Ser) [cytosol] + 0.011 TRNA(Thr) [cytosol] + 0.008 TRNA(Val) [cytosol] + 0.005 TRNA(Trp) [cytosol] + 0.127 capacity pm_translation [cytosol] + 0.127 ADP [cytosol] + 0.0127 capacity pm_folding [cytosol] + macromolecule b0624 (P37002) [inner membrane] | several | - | - | -
production reaction for b0628 (µmol) | 0.001 N-Formylmethionyl-tRNA + 0.643 GTP + 0.966 H2O + 0.031 L-Alanyl-tRNA(Ala) + 0.008 L-Cysteinyl-tRNA(Cys) + 0.02 L-Aspartyl-tRNA(Asp) + 0.022 L-Glutamyl-tRNA(Glu) + 0.01 L-Phenylalanyl-tRNA(Phe) + 0.018 Glycyl-tRNA(Gly) + 0.011 L-Histidyl-tRNA(His) + 0.018 L-Isoleucyl-tRNA(Ile) + 0.018 L-Lysine-tRNA (Lys) + 0.026 L-Leucyl-tRNA(Leu) + 0.014 L-Methionyl-tRNA (Met) + 0.01 L-Asparaginyl-tRNA(Asn) + 0.021 L-Prolyl-tRNA(Pro) + 0.009 L-Glutaminyl-tRNA(Gln) + 0.026 L-Arginyl-tRNA(Arg) + 0.012 L-Seryl-tRNA(Ser) + 0.016 L-Threonyl-tRNA(Thr) + 0.022 L-Valyl-tRNA(Val) + 0.002 L-Tryptophanyl-tRNA(Trp) + 0.007 L-Tyrosyl-tRNA(Tyr) + 0.002 [4Fe-4S] iron-sulfur cluster + 0.321 ATP → 0.015 TRNA(Met) + 0.001 L-Methionine + 0.001 Formate + 0.643 GDP + 0.964 Phosphate + 1.286 H+ + 0.031 TRNA(Ala) + 0.008 TRNA(Cys) + 0.02 TRNA(Asp) + 0.022 TRNA (Glu) + 0.01 TRNA(Phe) + 0.018 TRNA(Gly) + 0.011 TRNA(His) + 0.018 TRNA(Ile) + 0.018 TRNA(Lys) + 0.026 TRNA(Leu) + 0.01 TRNA Asn C10H17O10PR2 + 0.021 TRNA(Pro) + 0.009 TRNA(Gln) + 0.026 TRNA(Arg) + 0.012 TRNA(Ser) + 0.016 TRNA(Thr) + 0.022 TRNA(Val) + 0.002 TRNA(Trp) + 0.007 TRNA(Tyr) + 0.321 capacity pm_translation + 0.321 ADP + 0.0321 capacity pm_folding + macromolecule b0628 (P60716) | cytosol | - | - | -
production reaction for b0630 (µmol) | 0.001 N-Formylmethionyl-tRNA + 0.427 GTP + 0.642 H2O + 0.014 L-Alanyl-tRNA(Ala) + 0.003 L-Cysteinyl-tRNA(Cys) + 0.01 L-Aspartyl-tRNA(Asp) + 0.014 L-Glutamyl-tRNA(Glu) + 0.005 L-Phenylalanyl-tRNA(Phe) + 0.017 Glycyl-tRNA(Gly) + 0.006 L-Histidyl-tRNA(His) + 0.014 L-Isoleucyl-tRNA(Ile) + 0.008 L-Lysine-tRNA (Lys) + 0.026 L-Leucyl-tRNA(Leu) + 0.007 L-Methionyl-tRNA (Met) + 0.01 L-Asparaginyl-tRNA(Asn) + 0.013 L-Prolyl-tRNA(Pro) + 0.012 L-Glutaminyl-tRNA(Gln) + 0.012 L-Arginyl-tRNA(Arg) + 0.007 L-Seryl-tRNA(Ser) + 0.011 L-Threonyl-tRNA(Thr) + 0.014 L-Valyl-tRNA(Val) + 0.002 L-Tryptophanyl-tRNA(Trp) + 0.008 L-Tyrosyl-tRNA(Tyr) + 0.213 ATP → 0.008 TRNA(Met) + 0.001 L-Methionine + 0.001 Formate + 0.427 GDP + 0.64 Phosphate + 0.854 H+ + 0.014 TRNA(Ala) + 0.003 TRNA(Cys) + 0.01 TRNA(Asp) + 0.014 TRNA (Glu) + 0.005 TRNA(Phe) + 0.017 TRNA(Gly) + 0.006 TRNA(His) + 0.014 TRNA(Ile) + 0.008 TRNA(Lys) + 0.026 TRNA(Leu) + 0.01 TRNA Asn C10H17O10PR2 + 0.013 TRNA(Pro) + 0.012 TRNA(Gln) + 0.012 TRNA(Arg) + 0.007 TRNA(Ser) + 0.011 TRNA(Thr) + 0.014 TRNA(Val) + 0.002 TRNA(Trp) + 0.008 TRNA(Tyr) + 0.213 capacity pm_translation + 0.213 ADP + 0.0213 capacity pm_folding + macromolecule b0630 (P60720) | cytosol | - | - | -
production reaction for b0632 (µmol) | 0.001 N-Formylmethionyl-tRNA [cytosol] + 0.807 GTP [cytosol] + 2.824 H2O [cytosol] + 0.035 L-Alanyl-tRNA(Ala) [cytosol] + 0.002 L-Cysteinyl-tRNA(Cys) [cytosol] + 0.025 L-Aspartyl-tRNA(Asp) [cytosol] + 0.016 L-Glutamyl-tRNA(Glu) [cytosol] + 0.021 L-Phenylalanyl-tRNA(Phe) [cytosol] + 0.035 Glycyl-tRNA(Gly) [cytosol] + 0.007 L-Histidyl-tRNA(His) [cytosol] + 0.025 L-Isoleucyl-tRNA(Ile) [cytosol] + 0.026 L-Lysine-tRNA (Lys) [cytosol] + 0.037 L-Leucyl-tRNA(Leu) [cytosol] + 0.015 L-Methionyl-tRNA (Met) [cytosol] + 0.023 L-Asparaginyl-tRNA(Asn) [cytosol] + 0.013 L-Prolyl-tRNA(Pro) [cytosol] + 0.017 L-Glutaminyl-tRNA(Gln) [cytosol] + 0.017 L-Arginyl-tRNA(Arg) [cytosol] + 0.025 L-Seryl-tRNA(Ser) [cytosol] + 0.022 L-Threonyl-tRNA(Thr) [cytosol] + 0.026 L-Valyl-tRNA(Val) [cytosol] + 0.005 L-Tryptophanyl-tRNA(Trp) [cytosol] + 0.011 L-Tyrosyl-tRNA(Tyr) [cytosol] + 2.015 ATP [cytosol] → 0.016 TRNA(Met) [cytosol] + 0.001 L-Methionine [cytosol] + 0.001 Formate [cytosol] + 0.807 GDP [cytosol] + 2.822 Phosphate [cytosol] + 3.226 H+ [cytosol] + 0.035 TRNA(Ala) [cytosol] + 0.002 TRNA(Cys) [cytosol] + 0.025 TRNA(Asp) [cytosol] + 0.016 TRNA (Glu) [cytosol] + 0.021 TRNA(Phe) [cytosol] + 0.035 TRNA(Gly) [cytosol] + 0.007 TRNA(His) [cytosol] + 0.025 TRNA(Ile) [cytosol] + 0.026 TRNA(Lys) [cytosol] + 0.037 TRNA(Leu) [cytosol] + 0.023 TRNA Asn C10H17O10PR2 [cytosol] + 0.013 TRNA(Pro) [cytosol] + 0.017 TRNA(Gln) [cytosol] + 0.017 TRNA(Arg) [cytosol] + 0.025 TRNA(Ser) [cytosol] + 0.022 TRNA(Thr) [cytosol] + 0.026 TRNA(Val) [cytosol] + 0.005 TRNA(Trp) [cytosol] + 0.011 TRNA(Tyr) [cytosol] + 0.403 capacity pm_translation [cytosol] + 2.015 ADP [cytosol] + 0.0403 capacity pm_folding [cytosol] + 0.403 capacity pm_secretion [cytosol] + macromolecule b0632 (P0AEB2) [periplasm] | several | - | - | -
production reaction for b0635 (µmol) | 0.001 N-Formylmethionyl-tRNA [cytosol] + 1.267 GTP [cytosol] + 1.902 H2O [cytosol] + 0.056 L-Alanyl-tRNA(Ala) [cytosol] + 0.037 L-Aspartyl-tRNA(Asp) [cytosol] + 0.03 L-Glutamyl-tRNA(Glu) [cytosol] + 0.017 L-Phenylalanyl-tRNA(Phe) [cytosol] + 0.049 Glycyl-tRNA(Gly) [cytosol] + 0.015 L-Histidyl-tRNA(His) [cytosol] + 0.035 L-Isoleucyl-tRNA(Ile) [cytosol] + 0.033 L-Lysine-tRNA (Lys) [cytosol] + 0.055 L-Leucyl-tRNA(Leu) [cytosol] + 0.014 L-Methionyl-tRNA (Met) [cytosol] + 0.034 L-Asparaginyl-tRNA(Asn) [cytosol] + 0.035 L-Prolyl-tRNA(Pro) [cytosol] + 0.025 L-Glutaminyl-tRNA(Gln) [cytosol] + 0.039 L-Arginyl-tRNA(Arg) [cytosol] + 0.028 L-Seryl-tRNA(Ser) [cytosol] + 0.038 L-Threonyl-tRNA(Thr) [cytosol] + 0.049 L-Valyl-tRNA(Val) [cytosol] + 0.01 L-Tryptophanyl-tRNA(Trp) [cytosol] + 0.034 L-Tyrosyl-tRNA(Tyr) [cytosol] + 0.633 ATP [cytosol] → 0.015 TRNA(Met) [cytosol] + 0.001 L-Methionine [cytosol] + 0.001 Formate [cytosol] + 1.267 GDP [cytosol] + 1.9 Phosphate [cytosol] + 2.534 H+ [cytosol] + 0.056 TRNA(Ala) [cytosol] + 0.037 TRNA(Asp) [cytosol] + 0.03 TRNA (Glu) [cytosol] + 0.017 TRNA(Phe) [cytosol] + 0.049 TRNA(Gly) [cytosol] + 0.015 TRNA(His) [cytosol] + 0.035 TRNA(Ile) [cytosol] + 0.033 TRNA(Lys) [cytosol] + 0.055 TRNA(Leu) [cytosol] + 0.034 TRNA Asn C10H17O10PR2 [cytosol] + 0.035 TRNA(Pro) [cytosol] + 0.025 TRNA(Gln) [cytosol] + 0.039 TRNA(Arg) [cytosol] + 0.028 TRNA(Ser) [cytosol] + 0.038 TRNA(Thr) [cytosol] + 0.049 TRNA(Val) [cytosol] + 0.01 TRNA(Trp) [cytosol] + 0.034 TRNA(Tyr) [cytosol] + 0.633 capacity pm_translation [cytosol] + 0.633 ADP [cytosol] + 0.0633 capacity pm_folding [cytosol] + macromolecule b0635 (P0AD65) [periplasm] | several | - | - | -